# Folate biosynthesis - Bacillus sp. H15-1
KEGG pathway bach00790
Organism: Bacillus sp. H15-1 (Prokaryotes > Bacteria > Bacilli > Bacillus)
Derived from the reference map by orthology, which does not show that the pathway is active here.
Only part of this genome's gene assignments is listed here.
Class: Metabolism > Metabolism of cofactors and vitamins

Reactions:
  Precursor Z => Molybdopterin. Precursor Z + 2 Thiocarboxy-[sulfur-carrier protein] <=> Molybdopterin + 2 Sulfur-carrier protein (R09395, EC 2.8.1.12). Catalysed by molybdopterin synthase catalytic subunit: BSZ43_08035.
